phosphatidate metabolism, as a signaling molecule in Ectocarpus
Subsystem of fwgem Ectocarpus sp6 SP, a genome-scale metabolic model of Ectocarpus. It holds 4 reactions and 16 genes.

reaction | equation | compartment | EC | gene rule | PMID
3.1.4.11-RXN: 1-phosphatidyl-1D-myo-inositol-4,5-bisphosphate inositoltrisphosphohydrolase | a 1-phosphatidyl-1D-myo-inositol 4,5-bisphosphate + H2O => a 1,2-diacyl-sn-glycerol + D-myo-inositol (1,4,5)-trisphosphate + H+ | cytosol | - | (Ecto_sp6_S_contig61_14917_1) or (Ecto_sp6_S_contig11_1312_1) or (Ecto_sp6_S_contig17_4952_1) or (Ecto_sp6_S_contig6_14726_1) | -
DIACYLGLYKIN-RXN: 1,2-diacylglycerol kinase (ambiguous) | ATP + a 1,2-diacyl-sn-glycerol => H+ + a phosphatidate + ADP | cytosol | - | (Ecto_sp6_S_contig14_3442_1) or (Ecto_sp6_S_contig16_4495_1) or (Ecto_sp6_S_contig6_14641_1) or (Ecto_sp6_S_contig50_13468_1) or (Ecto_sp6_S_contig9_18019_1) or (Ecto_sp6_S_contig46_12629_1) or (Ecto_sp6_S_contig44_12357_1) or (Ecto_sp6_S_contig44_12357_1 and Ecto_sp6_S_contig44_12356_1) or (Ecto_sp6_S_contig6_14642_1) | -
PHOSCHOL-RXN: N-acylphosphatidylethanolamine-specific phospholipase D | a phosphatidylcholine + H2O => a phosphatidate + choline + H+ | cytosol | - | Ecto_sp6_S_contig65_15390_1 | -
RXN-11277: 1,2-diacyl-sn-glycerol 3-phosphate phosphohydrolase | a 1,2-diacyl-sn-glycerol 3-diphosphate + H2O => a phosphatidate + phosphate + H+ | cytosol | - | (Ecto_sp6_S_contig101_801_1) or (Ecto_sp6_S_contig22_6775_1) | -

Genes: Ecto_sp6_S_contig61_14917_1, Ecto_sp6_S_contig11_1312_1, Ecto_sp6_S_contig17_4952_1, Ecto_sp6_S_contig6_14726_1, Ecto_sp6_S_contig14_3442_1, Ecto_sp6_S_contig16_4495_1, Ecto_sp6_S_contig6_14641_1, Ecto_sp6_S_contig50_13468_1, Ecto_sp6_S_contig9_18019_1, Ecto_sp6_S_contig46_12629_1, Ecto_sp6_S_contig44_12357_1, Ecto_sp6_S_contig44_12356_1, Ecto_sp6_S_contig6_14642_1, Ecto_sp6_S_contig65_15390_1, Ecto_sp6_S_contig101_801_1, Ecto_sp6_S_contig22_6775_1